UDP-N-acetyl-D-glucosamine biosynthesis II in an organism or community that the file does not name
Subsystem of output_orthofinder_from_UTI89 (PaulineGHG/aucomana), a genome-scale metabolic model of an organism or community that the file does not name. It holds 4 reactions and 10 genes.

1. putative NAGC-like transcriptional regulator (GLUCOKIN-RXN)
   D-glucopyranose + ATP → D-glucopyranose 6-phosphate + ADP + H+  (cytosol)
   Genes: (SF1123) or (SF1202) or (SF2454) or (SF3258) or (SF1203) or (SF0617) or (SF1615)

2. glucose-6-phosphate isomerase (PGLUCISOM-RXN)
   D-glucopyranose 6-phosphate ⇌ β-D-fructofuranose 6-phosphate  (cytosol)
   Genes: SF4180

3. L-glutamine:D-fructose-6-phosphate aminotransferase (L-GLN-FRUCT-6-P-AMINOTRANS-RXN)
   β-D-fructofuranose 6-phosphate + L-glutamine ⇌ D-glucosamine 6-phosphate + L-glutamate  (cytosol)
   Genes: SF3809

4. bifunctional N-acetyl glucosamine-1-phosphate uridyltransferase/glucosamine-1-phosphate acetyltransferase (NAG1P-URIDYLTRANS-RXN)
   UTP + H+ + N-acetyl-α-D-glucosamine 1-phosphate → UDP-N-acetyl-α-D-glucosamine + diphosphate  (cytosol)
   Genes: SF3810